Porphyrin and chlorophyll metabolism in Gardnerella vaginalis
Subsystem of 2702.169 (emmamglass/Gardnerella_Pangenome), a genome-scale metabolic model of Gardnerella vaginalis. It holds 12 reactions and 12 genes.
The model file names no subsystems; reactions are grouped by the subsystem or pathway that their identifiers have in BiGG, VMH, KEGG or MetaCyc, so a group may be only a fragment of its pathway.
Identifiers like mka:MK0192 are KEGG genes, often of other species, which seem to stand in for this genome's matching genes.

reaction | equation | compartment | EC | gene rule | PMID
rxn38539_c: Magnesium-protoporphyrin IX chelatase | Mg + Protoporphyrin + H2O + ATP <-> Mg-protoporphyrin IX + ADP + Phosphate + 3 H+ | cytosol | 6.6.1.1 | mka:MK0192 or ssan:NX02_18490 | -
rxn38087_c: CobT | Dimethylbenzimidazole + Nicotinate ribonucleotide <-> alpha-Ribazole 5'-phosphate + H+ + Niacin | cytosol | 2.4.2.21 | bpsa:BBU_1201 | -
rxn38136_c: (S)-4-Amino-5-oxopentanoate 4,5-aminomutase | L-Glutamate1-semialdehyde <-> 5-Aminolevulinate | cytosol | 5.4.3.8 | ckp:ckrop_1905 | -
rxn07587_c: S-Adenosyl-L-Methionine:Cobalt-Precorrin-5B (C1)-Methyltransferase | Cobalt-precorrin 5B + S-Adenosyl-L-methionine <-> Cobalt-precorrin 6 + S-Adenosyl-homocysteine + H+ | cytosol | 2.1.1.195 | pth:PTH_0951 or fpra:CG447_11805 | -
rxn03540_c: adenosylcobyric acid synthase (glutamine-hydrolysing) | Adenosyl cobyrinate diamide + 4 H2O + 4 ATP + 4 L-Glutamine <-> Adenosylcobyric acid + 4 ADP + 4 Phosphate + 4 L-Glutamate + 4 H+ | cytosol | 6.3.5.10 | dor:Desor_2793 | -
rxn32256_c: Glutamate--Trna Ligase | tRNA-Glu + ATP + L-Glutamate <-> L-Glutamyl-tRNA-Glu + PPi + AMP + H+ | cytosol | 6.1.1.17, 6.1.1.24 | gvh:HMPREF9231_0209 or bast:BAST_1520 | -
rxn37661_c: Anaerobic Cobalt Chelatase | Co2+ + Sirohydrochlorin <-> Cobalt-precorrin 2 + 2 H+ | cytosol | 4.99.1.3 | kal:KALB_1452 | -
rxn11665_c: rxn11665 | Mg-Protoporphyrin IX 13-monomethyl ester + H2O + A <-> 13(1)-Hydroxy-Mg-protoporphyrin IX 13-monomethyl ester + AH2 | cytosol | - | cyj:Cyan7822_3999 | -
rxn11666_c: rxn11666 | 13(1)-Hydroxy-Mg-protoporphyrin IX 13-monomethyl ester + A <-> 13(1)-Oxo-Mg-protoporphyrin IX 13-monomethyl ester + AH2 | cytosol | - | cyj:Cyan7822_3999 | -
rxn11667_c: rxn11667 | 13(1)-Oxo-Mg-protoporphyrin IX 13-monomethyl ester + A <-> Divinylprotochlorophyllide + AH2 | cytosol | - | cyj:Cyan7822_3999 | -
rxn32318_c: Coproporphyrinogen-Iii:S-Adenosyl-L-Methionine Oxidoreductase(Decarboxylating) | CoproporphyrinogenIII + 2 S-Adenosyl-L-methionine <-> ProtoporphyrinogenIX + 2 5'-Deoxyadenosine + 2 CO2 + 2 L-Methionine | cytosol | 1.3.98.3, 1.3.99.22 | dfo:Dform_00671 | -
rxn00056_c: Fe(II):oxygen oxidoreductase | 4 Fe2+ + O2 + 4 H+ <-> 4 fe3 + 2 H2O | cytosol | 1.16.3.1 | - | -

Genes: mka:MK0192, ssan:NX02_18490, bpsa:BBU_1201, ckp:ckrop_1905, pth:PTH_0951, fpra:CG447_11805, dor:Desor_2793, kal:KALB_1452, cyj:Cyan7822_3999, dfo:Dform_00671, gvh:HMPREF9231_0209, bast:BAST_1520